One subsystem of blankName (saracardoso/Metabolic_Models), a genome-scale metabolic model of Homo sapiens: 4034 reactions and 586 genes (part 15 of 21).

reaction | equation | compartment | EC | gene rule | PMID
Transport of Prostaglandin J2, Diffusion | prostaglandin J2 [cytosol] => prostaglandin J2 [extracellular] | several | - | - | - Closed in the default model.
Transport of Lipoxin A4, Proton Symport | H+ [cytosol] + lipoxin A4 [cytosol] <=> H+ [extracellular] + lipoxin A4 [extracellular] | several | - | - | 7810593
Transport of Lipoxin B4, Proton Symport | H+ [cytosol] + lipoxin B4 [cytosol] => H+ [extracellular] + lipoxin B4 [extracellular] | several | - | - | 7810593 Closed in the default model.
Transport of Anandamide, Diffusion | anandamide [cytosol] <=> anandamide [extracellular] | several | - | - | 15979096, 15930521
Transport of 5, 6-EET, Active Transport | 5,6-EET [cytosol] + ATP [cytosol] + H2O [cytosol] => ADP [cytosol] + H+ [cytosol] + Pi [cytosol] + 5,6-EET [extracellular] | several | - | - | 9831619, 5555776, 23104810 Closed in the default model.
Transport of 5, 6-EET, Diffusion | 5,6-EET [cytosol] <=> 5,6-EET [extracellular] | several | - | - | -
Transport of 8, 9-EET, Diffusion | 8,9-EET [cytosol] <=> 8,9-EET [extracellular] | several | - | - | -
Transport of 8, 9-EET, Active Transport | 8,9-EET [cytosol] + ATP [cytosol] + H2O [cytosol] => ADP [cytosol] + H+ [cytosol] + Pi [cytosol] + 8,9-EET [extracellular] | several | - | - | 9831619, 5555776, 23104810 Closed in the default model.
Transport of 9 (10)-Epome, Active Transport | 9(10)-EpOME [cytosol] + ATP [cytosol] + H2O [cytosol] => ADP [cytosol] + H+ [cytosol] + Pi [cytosol] + 9(10)-EpOME [extracellular] | several | - | - | 9831619, 5555776, 23104810 Closed in the default model.
Transport of 9 (10)-Epome, Diffusion | 9(10)-EpOME [cytosol] <=> 9(10)-EpOME [extracellular] | several | - | - | -
Transport of 12 (13)-Epome, FATP | 12(13)-EpOME [cytosol] + ATP [cytosol] + H2O [cytosol] => ADP [cytosol] + H+ [cytosol] + Pi [cytosol] + 12(13)-EpOME [extracellular] | several | - | - | 9831619, 5555776, 23104810 Closed in the default model.
Transport of 12 (13)-Epome, Diffusion | 12(13)-EpOME [cytosol] <=> 12(13)-EpOME [extracellular] | several | - | - | -
Transport of 6-Oxo-Prostaglandin F1Alpha, Intracellular | 6-oxo-prostaglandin F1alpha [endoplasmic reticulum] <=> 6-oxo-prostaglandin F1alpha [cytosol] | several | - | - | -
Transport of 5Beta-Cholestane-3Alpha, 7Alpha, 12Alpha, 24S, 25-Pentol, Active Transport | ATP [cytosol] + H2O [cytosol] + 5beta-cholestane-3alpha,7alpha,12alpha,24s,25-pentol [cytosol] => ADP [cytosol] + H+ [cytosol] + Pi [cytosol] + 5beta-cholestane-3alpha,7alpha,12alpha,24s,25-pentol [extracellular] | several | - | ABCB11 or ABCC3 or ABCC11 | - Closed in the default model.
Active Transport of 8-Dehydrocholesterol | ATP [cytosol] + H2O [cytosol] + 8-Dehydrocholesterol [cytosol] => ADP [cytosol] + H+ [cytosol] + Pi [cytosol] + 8-Dehydrocholesterol [extracellular] | several | - | - | - Closed in the default model.
Transport of 8-Dehydrocholesterol, Diffusion | 8-Dehydrocholesterol [cytosol] => 8-Dehydrocholesterol [extracellular] | several | - | - | - Closed in the default model.
Transport of Acetyl-Alanine | N-acetyl-L-alanine [cytosol] <=> N-acetyl-L-alanine [extracellular] | several | - | - | -
Transport of N-Acetyl-L-Asparagine | N-acetyl-L-asparagine [cytosol] => N-acetyl-L-asparagine [extracellular] | several | - | - | - Closed in the default model.
Transport for Beta-Hydroxy-Beta-Methylbutyrate | beta-hydroxy-beta-methylbutyrate [cytosol] <=> beta-hydroxy-beta-methylbutyrate [extracellular] | several | - | - | -
Transport of 6-Trans-Leukotriene B4, Active Transport | 6-trans-LTB4 [cytosol] + ATP [cytosol] + H2O [cytosol] => ADP [cytosol] + H+ [cytosol] + Pi [cytosol] + 6-trans-LTB4 [extracellular] | several | - | - | 7966417
Transport of Cis, Cis-11, 14-Eicosadienoyl Coenzyme A, Active Transport | ATP [cytosol] + H2O [cytosol] + Cis,Cis-11,14-Eicosadienoic Acid [cytosol] => ADP [cytosol] + H+ [cytosol] + Pi [cytosol] + Cis,Cis-11,14-Eicosadienoic Acid [extracellular] | several | - | - | 24653705, 9831619, 5555776, 23104810 Closed in the default model.
Transport of Cis, Cis-11, 14-Eicosadienoyl Coenzyme A, Diffusion | Cis,Cis-11,14-Eicosadienoic Acid [cytosol] <=> Cis,Cis-11,14-Eicosadienoic Acid [extracellular] | several | - | - | -
Transport of Androsterone Sulfate | androsterone sulfate [cytosol] <=> androsterone sulfate [extracellular] | several | - | - | 20649839, 16317684
Transport of 5, 12, 20-Trihete, Active Transport | 5,12,20-TriHETE [cytosol] + ATP [cytosol] + H2O [cytosol] => ADP [cytosol] + H+ [cytosol] + Pi [cytosol] + 5,12,20-TriHETE [extracellular] | several | - | - | 7966417 Closed in the default model.
Transport of Leukotriene B5, Active Transport | ATP [cytosol] + H2O [cytosol] + leukotriene B5 [cytosol] => ADP [cytosol] + H+ [cytosol] + Pi [cytosol] + leukotriene B5 [extracellular] | several | - | - | 7966417
Intracellular Transport of Cortisone | cortisone [endoplasmic reticulum] => cortisone [cytosol] | several | - | - | 20649839, 16317684 Closed in the default model.
Extracellular Transport of Cortisone | cortisone [cytosol] <=> cortisone [extracellular] | several | - | - | 20649839, 16317684
Transport of Dodecanedioic Acid by FATP | ATP [cytosol] + H2O [cytosol] + Dodecanedioic Acid [cytosol] => ADP [cytosol] + H+ [cytosol] + Pi [cytosol] + Dodecanedioic Acid [extracellular] | several | - | - | 24653705, 9831619, 5555776, 23104810 Closed in the default model.
Transport of Dodecanedioic Acid by Diffusion | Dodecanedioic Acid [cytosol] <=> Dodecanedioic Acid [extracellular] | several | - | - | -
Transport of N-Formimidoyl-L-Glutamate | N-formimino-L-glutamate [cytosol] => N-formimino-L-glutamate [extracellular] | several | - | - | - Closed in the default model.
Transport of Galactitol | galactitol [cytosol] <=> galactitol [extracellular] | several | - | - | -
Transport of Glycerol-2-Phosphate | 2 H+ [cytosol] + Glycerol 2-Phosphate [cytosol] => 2 H+ [extracellular] + Glycerol 2-Phosphate [extracellular] | several | - | - | - Closed in the default model.
Transport of Methylmalonate, Antiport with Phsophate | methylmalonate [cytosol] + Pi [extracellular] => Pi [cytosol] + methylmalonate [extracellular] | several | - | - | 18213522 Closed in the default model.
Transport of Hexadecanediocacid by FATP | ATP [cytosol] + H2O [cytosol] + Hexadecanediocacid [cytosol] => ADP [cytosol] + H+ [cytosol] + Pi [cytosol] + Hexadecanediocacid [extracellular] | several | - | - | 24653705, 9831619, 5555776, 23104810 Closed in the default model.
Transport of Hexadecanediocacid by Diffusion | Hexadecanediocacid [cytosol] <=> Hexadecanediocacid [extracellular] | several | - | - | 10331655, 11478366
Transport of Homogentisate | homogentisate [cytosol] <=> homogentisate [extracellular] | several | - | - | -
Transport of Homocitrulline | Homocitrulline [cytosol] <=> Homocitrulline [extracellular] | several | - | - | -
3- (3-Hydroxyphenyl)Propionate Transport via Proton Symport, Reversible into Caco 2 Cells | H+ [extracellular] + 3-(3-Hydroxy-Phenyl)Propionate [extracellular] <=> H+ [cytosol] + 3-(3-Hydroxy-Phenyl)Propionate [cytosol] | several | - | - | 15479001, 12663291, 12739169
Transport of Hexanoate, Peroxisome | hexanoyl-CoA [peroxisome] => hexanoyl-CoA [cytosol] | several | - | - | - Closed in the default model.
MAR00169 | hexanoyl-CoA [cytosol] <=> hexanoyl-CoA [mitochondria] | several | - | DBI | -
Transport of Hexanoate, Cytosol | hexanoyl-CoA [cytosol] <=> hexanoyl-CoA [extracellular] | several | - | - | -
Transport of W-Carboxy Leukotriene B4, Active Transport | 20-COOH-LTB4 [cytosol] + ATP [cytosol] + H2O [cytosol] => ADP [cytosol] + H+ [cytosol] + Pi [cytosol] + 20-COOH-LTB4 [extracellular] | several | - | - | 7966417 Closed in the default model.
Transport of W-Hydroxyl Leukotriene B4, Intracellular Transport | 20-OH-LTB4 [endoplasmic reticulum] + ATP [endoplasmic reticulum] + H2O [endoplasmic reticulum] => 20-OH-LTB4 [cytosol] + ADP [endoplasmic reticulum] + H+ [endoplasmic reticulum] + Pi [endoplasmic reticulum] | several | - | - | 7966417 Closed in the default model.
Transport of W-Hydroxyl Leukotriene B4, Active Transport | 20-OH-LTB4 [cytosol] + ATP [cytosol] + H2O [cytosol] => ADP [cytosol] + H+ [cytosol] + Pi [cytosol] + 20-OH-LTB4 [extracellular] | several | - | - | 7966417 Closed in the default model.
Transport of L-Pipecolic Acid by Sodium Symport, Extracellular | Na+ [cytosol] + L-pipecolate [cytosol] <=> Na+ [extracellular] + L-pipecolate [extracellular] | several | - | - | 7464982
Transport of L-Pipecolic Acid by Sodium Symport, Intracellular | Na+ [cytosol] + L-pipecolate [cytosol] <=> L-pipecolate [peroxisome] + Na+ [peroxisome] | several | - | - | 7464982
Transport of Lathosterol, Energy Dependant | ATP [cytosol] + H2O [cytosol] + lathosterol [cytosol] => ADP [cytosol] + H+ [cytosol] + Pi [cytosol] + lathosterol [extracellular] | several | - | - | - Closed in the default model.
Transport of Lathosterol, Diffusion | lathosterol [cytosol] <=> lathosterol [extracellular] | several | - | - | -
Transport of (R)-Mevalonate | (R)-mevalonate [cytosol] <=> (R)-mevalonate [extracellular] | several | - | - | 3643925
Transport of N- (Omega)-Hydroxyarginine, Diffusion | N-(omega)-hydroxyarginine [cytosol] => N-(omega)-hydroxyarginine [extracellular] | several | - | - | - Closed in the default model.
Transport of Phenylacetate by Diffusion | phenylacetate [cytosol] <=> phenylacetate [extracellular] | several | - | - | -
Transport of Erythro-5-Hydroxy-L-Lysinium, Diffusion | L-hydroxylysine [cytosol] <=> L-hydroxylysine [extracellular] | several | - | - | -
Transport of O-Phospho-L-Serine, Diffusion | 3-phosphoserine [cytosol] <=> 3-phosphoserine [extracellular] | several | - | - | -
Transport of L-Saccharopinate, Intracellular | saccharopine [cytosol] => saccharopine [mitochondria] | several | - | - | - Closed in the default model.
Transport of L-Saccharopinate, Extracellular | saccharopine [cytosol] => saccharopine [extracellular] | several | - | - | - Closed in the default model.
Transport of Sebacic Acid by Diffusion | Sebacicacid [cytosol] <=> Sebacicacid [extracellular] | several | - | - | 20086080, 16829065, 19801636, 10446294
Transport of Suberic Acid by Diffusion | Suberic Acid [cytosol] <=> Suberic Acid [extracellular] | several | - | - | 20086080, 16829065, 19801636, 10446294
Transport of Cis-5, 8-Tetradecadienoic Acid, Active Transport | ATP [cytosol] + H2O [cytosol] + Cia-5,8, Tetradecadienoic Acid [cytosol] => ADP [cytosol] + H+ [cytosol] + Pi [cytosol] + Cia-5,8, Tetradecadienoic Acid [extracellular] | several | - | - | 24653705, 9831619, 5555776, 23104810 Closed in the default model.
Transport of Cis-5, 8-Tetradecadienoic Acid, Diffusion | Cia-5,8, Tetradecadienoic Acid [cytosol] => Cia-5,8, Tetradecadienoic Acid [extracellular] | several | - | - | - Closed in the default model.
Transport of L-Threonate by Active Transport | ATP [cytosol] + H2O [cytosol] + threonate [cytosol] => ADP [cytosol] + H+ [cytosol] + Pi [cytosol] + threonate [extracellular] | several | - | - | 10420182 Closed in the default model.
Transport of Urocanate | urocanate [cytosol] <=> urocanate [extracellular] | several | - | - | -
Transport of W-Hydroxyl Arachidonic Acid, Intracellular | 10-HETE [endoplasmic reticulum] + ATP [endoplasmic reticulum] + H2O [endoplasmic reticulum] => 10-HETE [cytosol] + ADP [endoplasmic reticulum] + H+ [endoplasmic reticulum] + Pi [endoplasmic reticulum] | several | - | - | 24653705, 9831619, 5555776, 23104810 Closed in the default model.
Transport of Acetyl Isoleucine, Intracellular | Acetyl Isoleucine (Chemspider Id: 9964364) [mitochondria] => Acetyl Isoleucine (Chemspider Id: 9964364) [cytosol] | several | - | - | - Closed in the default model.
Transport of Acetyl Isoleucine, Extracellular | Acetyl Isoleucine (Chemspider Id: 9964364) [cytosol] => Acetyl Isoleucine (Chemspider Id: 9964364) [extracellular] | several | - | - | - Closed in the default model.
Transport of Acetyl Leucine, Intracellular | N-Acetylleucine [mitochondria] => N-Acetylleucine [cytosol] | several | - | - | - Closed in the default model.
Transport of Acetyl Leucine, Extracellular | N-Acetylleucine [cytosol] => N-Acetylleucine [extracellular] | several | - | - | - Closed in the default model.
Transport of Acetyl Homoserine, Intracellular | Acetylhomoserine [mitochondria] => Acetylhomoserine [cytosol] | several | - | - | - Closed in the default model.
Transport of Acetyl Homoserine, Extracellular | Acetylhomoserine [cytosol] => Acetylhomoserine [extracellular] | several | - | - | - Closed in the default model.
Transport of Phenylacetylglycine, Extracellular | Phenylacetylglycine_phacgly [cytosol] => Phenylacetylglycine_phacgly [extracellular] | several | - | - | - Closed in the default model.
Transport of Estriol | ATP [cytosol] + estriol [cytosol] + H2O [cytosol] => ADP [cytosol] + estriol [extracellular] + H+ [cytosol] + Pi [cytosol] | several | - | - | 19489700 Closed in the default model.
P-Cresol Uptake into the Liver | P-Cresol [extracellular] => P-Cresol [cytosol] | several | - | - | 21343587 Closed in the default model.
Transport of Trehalose, Reversible | trehalose [extracellular] => trehalose [cytosol] | several | - | - | 12065209 Closed in the default model.
Transport of 16Alpha-Hydroxyestrone | 16alpha-hydroxyestrone [cytosol] <=> 16alpha-hydroxyestrone [extracellular] | several | - | - | 24870542
Transport of Maltotetraose, Reversible | maltotetraose [extracellular] <=> maltotetraose [cytosol] | several | - | - | 24870542
Transport of 6,7-Dihydrobiopterin | dihydrobiopterin [cytosol] <=> dihydrobiopterin [extracellular] | several | - | - | 24870542
Transport of AlaArgCys, Extracellular | H+ [extracellular] + Alanyl-Arginyl-Cysteine [extracellular] => H+ [cytosol] + Alanyl-Arginyl-Cysteine [cytosol] | several | - | SLC15A1 or SLC15A2 | - Closed in the default model.
Transport of AlaArgGly, Extracellular | H+ [extracellular] + Alanyl-Arginyl-Glycine [extracellular] => H+ [cytosol] + Alanyl-Arginyl-Glycine [cytosol] | several | - | SLC15A1 or SLC15A2 | - Closed in the default model.
Transport of AlaAsnLeu, Extracellular | H+ [extracellular] + Alanyl-Asparaginyl-Leucine [extracellular] => H+ [cytosol] + Alanyl-Asparaginyl-Leucine [cytosol] | several | - | SLC15A1 or SLC15A2 | - Closed in the default model.
Transport of AlaGlyLys, Extracellular | H+ [extracellular] + Alanyl-Glycyl-Lysine [extracellular] => H+ [cytosol] + Alanyl-Glycyl-Lysine [cytosol] | several | - | SLC15A1 or SLC15A2 | - Closed in the default model.
Transport of AlaHisAla, Extracellular | H+ [extracellular] + Alanyl-Histidyl-Alanine [extracellular] => H+ [cytosol] + Alanyl-Histidyl-Alanine [cytosol] | several | - | SLC15A1 or SLC15A2 | - Closed in the default model.
Transport of AlaLysThr, Extracellular | H+ [extracellular] + Alanyl-Lysine-Threonine [extracellular] => H+ [cytosol] + Alanyl-Lysine-Threonine [cytosol] | several | - | SLC15A1 or SLC15A2 | - Closed in the default model.
Transport of ArgAlaAla, Extracellular | H+ [extracellular] + Arginyl-Alanyl-Alanine [extracellular] => H+ [cytosol] + Arginyl-Alanyl-Alanine [cytosol] | several | - | SLC15A1 or SLC15A2 | - Closed in the default model.
Transport of ArgAlaPhe, Extracellular | H+ [extracellular] + Arginyl-Alanine-Phenylalanine [extracellular] => H+ [cytosol] + Arginyl-Alanine-Phenylalanine [cytosol] | several | - | SLC15A1 or SLC15A2 | - Closed in the default model.
Transport of ArgAlaThr, Extracellular | H+ [extracellular] + Arginyl-Alanyl-Threonine [extracellular] => H+ [cytosol] + Arginyl-Alanyl-Threonine [cytosol] | several | - | SLC15A1 or SLC15A2 | - Closed in the default model.
Transport of ArgArg, Extracellular | H+ [extracellular] + Arginyl-Arginine [extracellular] => H+ [cytosol] + Arginyl-Arginine [cytosol] | several | - | SLC15A1 or SLC15A2 | - Closed in the default model.
Transport of ArgArgLys, Extracellular | H+ [extracellular] + Arginyl-Arginyl-Lysine [extracellular] => H+ [cytosol] + Arginyl-Arginyl-Lysine [cytosol] | several | - | SLC15A1 or SLC15A2 | - Closed in the default model.
Transport of ArgArgMet, Extracellular | H+ [extracellular] + Arginyl-Arginyl-Metheonine [extracellular] => H+ [cytosol] + Arginyl-Arginyl-Metheonine [cytosol] | several | - | SLC15A1 or SLC15A2 | - Closed in the default model.
Transport of ArgCysGly, Extracellular | H+ [extracellular] + Arginyl-Cystinyl-Glycine [extracellular] => H+ [cytosol] + Arginyl-Cystinyl-Glycine [cytosol] | several | - | SLC15A1 or SLC15A2 | - Closed in the default model.
Transport of ArgCysSer, Extracellular | H+ [extracellular] + Arginyl-Cystinyl-Serine [extracellular] => H+ [cytosol] + Arginyl-Cystinyl-Serine [cytosol] | several | - | SLC15A1 or SLC15A2 | - Closed in the default model.
Transport of ArgGluGlu, Extracellular | H+ [extracellular] + Arginyl-Glutamyl-Glutamate [extracellular] => H+ [cytosol] + Arginyl-Glutamyl-Glutamate [cytosol] | several | - | SLC15A1 or SLC15A2 | - Closed in the default model.
Transport of ArgGluPro, Extracellular | H+ [extracellular] + Arginyl-Glutamyl-Proline [extracellular] => H+ [cytosol] + Arginyl-Glutamyl-Proline [cytosol] | several | - | SLC15A1 or SLC15A2 | - Closed in the default model.
Transport of ArgGlyGly, Extracellular | H+ [extracellular] + Arginyl-Glycyl-Glycine [extracellular] => H+ [cytosol] + Arginyl-Glycyl-Glycine [cytosol] | several | - | SLC15A1 or SLC15A2 | - Closed in the default model.
Transport of ArgHisThr, Extracellular | H+ [extracellular] + Arginyl-Histidyl-Threonine [extracellular] => H+ [cytosol] + Arginyl-Histidyl-Threonine [cytosol] | several | - | SLC15A1 or SLC15A2 | - Closed in the default model.
Transport of ArgLeuPhe, Extracellular | H+ [extracellular] + Arginyl-Leucyl-Phenylalanine [extracellular] => H+ [cytosol] + Arginyl-Leucyl-Phenylalanine [cytosol] | several | - | SLC15A1 or SLC15A2 | - Closed in the default model.
Transport of ArgLysAsp, Extracellular | H+ [extracellular] + Arginyl-Lysyl-Aspartate [extracellular] => H+ [cytosol] + Arginyl-Lysyl-Aspartate [cytosol] | several | - | SLC15A1 or SLC15A2 | - Closed in the default model.
Transport of ArgPheArg, Extracellular | H+ [extracellular] + Arginyl-Phenylalanine-Arginine [extracellular] => H+ [cytosol] + Arginyl-Phenylalanine-Arginine [cytosol] | several | - | SLC15A1 or SLC15A2 | - Closed in the default model.
Transport of ArgProMet, Extracellular | H+ [extracellular] + Arginyl-Prolyl-Methionine [extracellular] => H+ [cytosol] + Arginyl-Prolyl-Methionine [cytosol] | several | - | SLC15A1 or SLC15A2 | - Closed in the default model.
Transport of ArgProThr, Extracellular | H+ [extracellular] + Arginyl-Prolyl-Threonine [extracellular] => H+ [cytosol] + Arginyl-Prolyl-Threonine [cytosol] | several | - | SLC15A1 or SLC15A2 | - Closed in the default model.
Transport of ArgSerSer, Extracellular | H+ [extracellular] + Arginyl-Seryl-Serine [extracellular] => H+ [cytosol] + Arginyl-Seryl-Serine [cytosol] | several | - | SLC15A1 or SLC15A2 | - Closed in the default model.
Transport of ArgtyrVal, Extracellular | H+ [extracellular] + Argtyrval [extracellular] => H+ [cytosol] + Argtyrval [cytosol] | several | - | SLC15A1 or SLC15A2 | - Closed in the default model.
Transport of ArgValCys, Extracellular | H+ [extracellular] + Arginyl-Valyl-Cysteine [extracellular] => H+ [cytosol] + Arginyl-Valyl-Cysteine [cytosol] | several | - | SLC15A1 or SLC15A2 | - Closed in the default model.
Transport of ArgValTrp, Extracellular | H+ [extracellular] + Arginyl-Valyl-Tryptophan [extracellular] => H+ [cytosol] + Arginyl-Valyl-Tryptophan [cytosol] | several | - | SLC15A1 or SLC15A2 | - Closed in the default model.
Transport of AsnAsnArg, Extracellular | H+ [extracellular] + Asparaginyl-Asparaginyl-Arginine [extracellular] => H+ [cytosol] + Asparaginyl-Asparaginyl-Arginine [cytosol] | several | - | SLC15A1 or SLC15A2 | - Closed in the default model.
Transport of AsnCysCys, Extracellular | H+ [extracellular] + Asparaginyl-Cysteinyl-Cysteine [extracellular] => H+ [cytosol] + Asparaginyl-Cysteinyl-Cysteine [cytosol] | several | - | SLC15A1 or SLC15A2 | - Closed in the default model.
Transport of AsnMetPro, Extracellular | H+ [extracellular] + Asparaginyl-Methionyl-Proline [extracellular] => H+ [cytosol] + Asparaginyl-Methionyl-Proline [cytosol] | several | - | SLC15A1 or SLC15A2 | - Closed in the default model.
Transport of AsnPheAsp, Extracellular | H+ [extracellular] + Asparaginyl-Phenylalanyl-Aspartate [extracellular] => H+ [cytosol] + Asparaginyl-Phenylalanyl-Aspartate [cytosol] | several | - | SLC15A1 or SLC15A2 | - Closed in the default model.
Transport of AsnPheCys, Extracellular | H+ [extracellular] + Asparaginyl-Phenylalanyl-Cysteine [extracellular] => H+ [cytosol] + Asparaginyl-Phenylalanyl-Cysteine [cytosol] | several | - | SLC15A1 or SLC15A2 | - Closed in the default model.
Transport of AsntyrGly, Extracellular | H+ [extracellular] + Asparaginyl-Tyrosyl-Glycine [extracellular] => H+ [cytosol] + Asparaginyl-Tyrosyl-Glycine [cytosol] | several | - | SLC15A1 or SLC15A2 | - Closed in the default model.
Transport of AsntyrPhe, Extracellular | H+ [extracellular] + Asparaginyl-Tyrosyl-Phenylalanine [extracellular] => H+ [cytosol] + Asparaginyl-Tyrosyl-Phenylalanine [cytosol] | several | - | SLC15A1 or SLC15A2 | - Closed in the default model.
Transport of AsntyrThr, Extracellular | H+ [extracellular] + Asparaginyl-Tyrosyl-Threonine [extracellular] => H+ [cytosol] + Asparaginyl-Tyrosyl-Threonine [cytosol] | several | - | SLC15A1 or SLC15A2 | - Closed in the default model.
Transport of AspAlaArg, Extracellular | H+ [extracellular] + Asparaginyl-Alanyl-Arginine [extracellular] => H+ [cytosol] + Asparaginyl-Alanyl-Arginine [cytosol] | several | - | SLC15A1 or SLC15A2 | - Closed in the default model.
Transport of AspAsnGlu, Extracellular | H+ [extracellular] + Aspartyl-Asparaginyl-Glutamate [extracellular] => H+ [cytosol] + Aspartyl-Asparaginyl-Glutamate [cytosol] | several | - | SLC15A1 or SLC15A2 | - Closed in the default model.
Transport of AspGlu, Extracellular | H+ [extracellular] + Aspartyl-Glutamate [extracellular] => H+ [cytosol] + Aspartyl-Glutamate [cytosol] | several | - | SLC15A1 or SLC15A2 | - Closed in the default model.
Transport of AspGluPro, Extracellular | H+ [extracellular] + Aspartyl-Glutamyl-Proline [extracellular] => H+ [cytosol] + Aspartyl-Glutamyl-Proline [cytosol] | several | - | SLC15A1 or SLC15A2 | - Closed in the default model.
Transport of AspGluTrp, Extracellular | H+ [extracellular] + Aspartyl-Glutamyl-Tryptophan [extracellular] => H+ [cytosol] + Aspartyl-Glutamyl-Tryptophan [cytosol] | several | - | SLC15A1 or SLC15A2 | - Closed in the default model.
Transport of AspHisCys, Extracellular | H+ [extracellular] + Aspartyl-Histidyl-Cysteine [extracellular] => H+ [cytosol] + Aspartyl-Histidyl-Cysteine [cytosol] | several | - | SLC15A1 or SLC15A2 | - Closed in the default model.
Transport of AspHisPro, Extracellular | H+ [extracellular] + Aspartyl-Histidyl-Proline [extracellular] => H+ [cytosol] + Aspartyl-Histidyl-Proline [cytosol] | several | - | SLC15A1 or SLC15A2 | - Closed in the default model.
Transport of AspLysGlu, Extracellular | H+ [extracellular] + Aspartyl-Lysyl-Glutamate [extracellular] => H+ [cytosol] + Aspartyl-Lysyl-Glutamate [cytosol] | several | - | SLC15A1 or SLC15A2 | - Closed in the default model.
Transport of AspLysHis, Extracellular | H+ [extracellular] + Aspartyl-Lysyl-Histidine [extracellular] => H+ [cytosol] + Aspartyl-Lysyl-Histidine [cytosol] | several | - | SLC15A1 or SLC15A2 | - Closed in the default model.
Transport of AspMetAsp, Extracellular | H+ [extracellular] + Aspartyl-Methionyl-Aspartate [extracellular] => H+ [cytosol] + Aspartyl-Methionyl-Aspartate [cytosol] | several | - | SLC15A1 or SLC15A2 | - Closed in the default model.
Transport of AspProLys, Extracellular | H+ [extracellular] + Aspartyl-Prolyl-Lysine [extracellular] => H+ [cytosol] + Aspartyl-Prolyl-Lysine [cytosol] | several | - | SLC15A1 or SLC15A2 | - Closed in the default model.
Transport of AspValAsn, Extracellular | H+ [extracellular] + Aspartyl-Valyl-Asparagine [extracellular] => H+ [cytosol] + Aspartyl-Valyl-Asparagine [cytosol] | several | - | SLC15A1 or SLC15A2 | - Closed in the default model.
Transport of CysAsnMet, Extracellular | H+ [extracellular] + Cystyl-Asparaginyl-Methionine [extracellular] => H+ [cytosol] + Cystyl-Asparaginyl-Methionine [cytosol] | several | - | SLC15A1 or SLC15A2 | - Closed in the default model.
Transport of CysAspPhe, Extracellular | H+ [extracellular] + Cystyl-Aspartyl-Phenylalanine [extracellular] => H+ [cytosol] + Cystyl-Aspartyl-Phenylalanine [cytosol] | several | - | SLC15A1 or SLC15A2 | - Closed in the default model.
Transport of CysCys, Extracellular | H+ [extracellular] + Cystyl-Cysteine [extracellular] => H+ [cytosol] + Cystyl-Cysteine [cytosol] | several | - | SLC15A1 or SLC15A2 | - Closed in the default model.
Transport of CysGlnMet, Extracellular | H+ [extracellular] + Cystyl-Glutaminyl-Methionine [extracellular] => H+ [cytosol] + Cystyl-Glutaminyl-Methionine [cytosol] | several | - | SLC15A1 or SLC15A2 | - Closed in the default model.
Transport of CysGluHis, Extracellular | H+ [extracellular] + Cystyl-Glutamyl-Histidine [extracellular] => H+ [cytosol] + Cystyl-Glutamyl-Histidine [cytosol] | several | - | SLC15A1 or SLC15A2 | - Closed in the default model.
Transport of CysGluTrp, Extracellular | H+ [extracellular] + Cystyl-Glutamyl-Tryptophan [extracellular] => H+ [cytosol] + Cystyl-Glutamyl-Tryptophan [cytosol] | several | - | SLC15A1 or SLC15A2 | - Closed in the default model.
Transport of CysLeuThr, Extracellular | H+ [extracellular] + Cystyl-Leucyl-Threonine [extracellular] => H+ [cytosol] + Cystyl-Leucyl-Threonine [cytosol] | several | - | SLC15A1 or SLC15A2 | - Closed in the default model.
Transport of CysSerMet, Extracellular | H+ [extracellular] + Cystyl-Seryl-Methionine [extracellular] => H+ [cytosol] + Cystyl-Seryl-Methionine [cytosol] | several | - | SLC15A1 or SLC15A2 | - Closed in the default model.
Transport of CystyrAsn, Extracellular | H+ [extracellular] + Cystyl-Tyrosyl-Asparagine [extracellular] => H+ [cytosol] + Cystyl-Tyrosyl-Asparagine [cytosol] | several | - | SLC15A1 or SLC15A2 | - Closed in the default model.
Transport of GlnAsnGln, Extracellular | H+ [extracellular] + Glutaminyl-Asparaginyl-Glutamine [extracellular] => H+ [cytosol] + Glutaminyl-Asparaginyl-Glutamine [cytosol] | several | - | SLC15A1 or SLC15A2 | - Closed in the default model.
Transport of GlnHisHis, Extracellular | H+ [extracellular] + Glutaminyl-Histidyl-Histidine [extracellular] => H+ [cytosol] + Glutaminyl-Histidyl-Histidine [cytosol] | several | - | SLC15A1 or SLC15A2 | - Closed in the default model.
Transport of GlnHisLys, Extracellular | H+ [extracellular] + Glutaminyl-Histidyl-Lysine [extracellular] => H+ [cytosol] + Glutaminyl-Histidyl-Lysine [cytosol] | several | - | SLC15A1 or SLC15A2 | - Closed in the default model.
Transport of GlnLysLys, Extracellular | H+ [extracellular] + Glutaminyl-Lysyl-Lysine [extracellular] => H+ [cytosol] + Glutaminyl-Lysyl-Lysine [cytosol] | several | - | SLC15A1 or SLC15A2 | - Closed in the default model.
Transport of GlnLysTrp, Extracellular | H+ [extracellular] + Glutaminyl-Lysyl-Tryptophan [extracellular] => H+ [cytosol] + Glutaminyl-Lysyl-Tryptophan [cytosol] | several | - | SLC15A1 or SLC15A2 | - Closed in the default model.
Transport of GlnProGlu, Extracellular | H+ [extracellular] + Glutaminyl-Prolyl-Glutamate [extracellular] => H+ [cytosol] + Glutaminyl-Prolyl-Glutamate [cytosol] | several | - | SLC15A1 or SLC15A2 | - Closed in the default model.
Transport of GlnTrpGlu, Extracellular | H+ [extracellular] + Glutaminyl-Tryptophanyl-Glutamate [extracellular] => H+ [cytosol] + Glutaminyl-Tryptophanyl-Glutamate [cytosol] | several | - | SLC15A1 or SLC15A2 | - Closed in the default model.
Transport of GlntyrLeu, Extracellular | H+ [extracellular] + Glutaminyl-Tyrosyl-Leucine [extracellular] => H+ [cytosol] + Glutaminyl-Tyrosyl-Leucine [cytosol] | several | - | SLC15A1 or SLC15A2 | - Closed in the default model.
Transport of GluArgLeu, Extracellular | H+ [extracellular] + Glutaminyl-Arginyl-Leucine [extracellular] => H+ [cytosol] + Glutaminyl-Arginyl-Leucine [cytosol] | several | - | SLC15A1 or SLC15A2 | - Closed in the default model.
Transport of GluAsnLeu, Extracellular | H+ [extracellular] + Glutaminyl-Asparaginyl-Leucine [extracellular] => H+ [cytosol] + Glutaminyl-Asparaginyl-Leucine [cytosol] | several | - | SLC15A1 or SLC15A2 | - Closed in the default model.
Transport of GluGlu, Extracellular | H+ [extracellular] + Glutamyl-Glutamate [extracellular] => H+ [cytosol] + Glutamyl-Glutamate [cytosol] | several | - | SLC15A1 or SLC15A2 | - Closed in the default model.
Transport of GluIleLys, Extracellular | H+ [extracellular] + Glutamyl-Isoleucyl-Lysine [extracellular] => H+ [cytosol] + Glutamyl-Isoleucyl-Lysine [cytosol] | several | - | SLC15A1 or SLC15A2 | - Closed in the default model.
Transport of GluLeu, Extracellular | H+ [extracellular] + Glutamyl-Leucine [extracellular] => H+ [cytosol] + Glutamyl-Leucine [cytosol] | several | - | SLC15A1 or SLC15A2 | - Closed in the default model.
Transport of GluMet, Extracellular | H+ [extracellular] + Glutamyl-Methionine [extracellular] => H+ [cytosol] + Glutamyl-Methionine [cytosol] | several | - | SLC15A1 or SLC15A2 | - Closed in the default model.
Transport of GluMetHis, Extracellular | H+ [extracellular] + Glutamyl-Methioninyl-Histidine [extracellular] => H+ [cytosol] + Glutamyl-Methioninyl-Histidine [cytosol] | several | - | SLC15A1 or SLC15A2 | - Closed in the default model.
Transport of GluThr, Extracellular | H+ [extracellular] + Glutamyl-Threonine [extracellular] => H+ [cytosol] + Glutamyl-Threonine [cytosol] | several | - | SLC15A1 or SLC15A2 | - Closed in the default model.
Transport of GluThrLys, Extracellular | H+ [extracellular] + Glutamyl-Threonyl-Lysine [extracellular] => H+ [cytosol] + Glutamyl-Threonyl-Lysine [cytosol] | several | - | SLC15A1 or SLC15A2 | - Closed in the default model.
Transport of GluTrpAla, Extracellular | H+ [extracellular] + Glutamyl-Tryptophanyl-Alanine [extracellular] => H+ [cytosol] + Glutamyl-Tryptophanyl-Alanine [cytosol] | several | - | SLC15A1 or SLC15A2 | - Closed in the default model.
Transport of GlyHisAsn, Extracellular | H+ [extracellular] + Glycyl-Histidyl-Asparagine [extracellular] => H+ [cytosol] + Glycyl-Histidyl-Asparagine [cytosol] | several | - | SLC15A1 or SLC15A2 | - Closed in the default model.
Transport of GlyHisLys, Extracellular | H+ [extracellular] + Glycyl-Histidyl-Lysine [extracellular] => H+ [cytosol] + Glycyl-Histidyl-Lysine [cytosol] | several | - | SLC15A1 or SLC15A2 | - Closed in the default model.
Transport of GlyLysCys, Extracellular | H+ [extracellular] + Glycyl-Lysyl-Cysteine [extracellular] => H+ [cytosol] + Glycyl-Lysyl-Cysteine [cytosol] | several | - | SLC15A1 or SLC15A2 | - Closed in the default model.
Transport of GlyLysPhe, Extracellular | H+ [extracellular] + Glycyl-Lysyl-Phenylalanine [extracellular] => H+ [cytosol] + Glycyl-Lysyl-Phenylalanine [cytosol] | several | - | SLC15A1 or SLC15A2 | - Closed in the default model.
Transport of GlytyrLys, Extracellular | H+ [extracellular] + Glycyl-Tyrosyl-Lysine [extracellular] => H+ [cytosol] + Glycyl-Tyrosyl-Lysine [cytosol] | several | - | SLC15A1 or SLC15A2 | - Closed in the default model.
Transport of GlyValHis, Extracellular | H+ [extracellular] + Glycyl-Valyl-Histidine [extracellular] => H+ [cytosol] + Glycyl-Valyl-Histidine [cytosol] | several | - | SLC15A1 or SLC15A2 | - Closed in the default model.
Transport of HisArgCys, Extracellular | H+ [extracellular] + Histidyl-Arginyl-Cysteine [extracellular] => H+ [cytosol] + Histidyl-Arginyl-Cysteine [cytosol] | several | - | SLC15A1 or SLC15A2 | - Closed in the default model.
Transport of HisArgSer, Extracellular | H+ [extracellular] + Histidyl-Arginyl-Serine [extracellular] => H+ [cytosol] + Histidyl-Arginyl-Serine [cytosol] | several | - | SLC15A1 or SLC15A2 | - Closed in the default model.
Transport of HisAsp, Extracellular | H+ [extracellular] + Histidyl-Aspartate [extracellular] => H+ [cytosol] + Histidyl-Aspartate [cytosol] | several | - | SLC15A1 or SLC15A2 | - Closed in the default model.
Transport of HisCysCys, Extracellular | H+ [extracellular] + Histidyl-Cystyl-Cysteine [extracellular] => H+ [cytosol] + Histidyl-Cystyl-Cysteine [cytosol] | several | - | SLC15A1 or SLC15A2 | - Closed in the default model.
Transport of HisGlnAla, Extracellular | H+ [extracellular] + Histidyl-Glutaminyl-Alanine [extracellular] => H+ [cytosol] + Histidyl-Glutaminyl-Alanine [cytosol] | several | - | SLC15A1 or SLC15A2 | - Closed in the default model.
Transport of HisGlu, Extracellular | H+ [extracellular] + Histidyl-Glutamate [extracellular] => H+ [cytosol] + Histidyl-Glutamate [cytosol] | several | - | SLC15A1 or SLC15A2 | - Closed in the default model.
Transport of HisGluGln, Extracellular | H+ [extracellular] + Histidyl-Glutamyl-Glutamine [extracellular] => H+ [cytosol] + Histidyl-Glutamyl-Glutamine [cytosol] | several | - | SLC15A1 or SLC15A2 | - Closed in the default model.
Transport of HisGlyLys, Extracellular | H+ [extracellular] + Histidyl-Lysyl-Lysine [extracellular] => H+ [cytosol] + Histidyl-Lysyl-Lysine [cytosol] | several | - | SLC15A1 or SLC15A2 | - Closed in the default model.
Transport of HisHisLys, Extracellular | H+ [extracellular] + Histidyl-Histidyl-Lysine [extracellular] => H+ [cytosol] + Histidyl-Histidyl-Lysine [cytosol] | several | - | SLC15A1 or SLC15A2 | - Closed in the default model.
Transport of HisLysAla, Extracellular | H+ [extracellular] + Histidyl-Lysyl-Alanine [extracellular] => H+ [cytosol] + Histidyl-Lysyl-Alanine [cytosol] | several | - | SLC15A1 or SLC15A2 | - Closed in the default model.
Transport of HisLysGlu, Extracellular | H+ [extracellular] + Histidyl-Lysyl-Glutamate [extracellular] => H+ [cytosol] + Histidyl-Lysyl-Glutamate [cytosol] | several | - | SLC15A1 or SLC15A2 | - Closed in the default model.
Transport of HisLysIle, Extracellular | H+ [extracellular] + Histidyl-Lysyl-Isoleucine [extracellular] => H+ [cytosol] + Histidyl-Lysyl-Isoleucine [cytosol] | several | - | SLC15A1 or SLC15A2 | - Closed in the default model.
Transport of HisLysThr, Extracellular | H+ [extracellular] + Histidyl-Lysyl-Threonine [extracellular] => H+ [cytosol] + Histidyl-Lysyl-Threonine [cytosol] | several | - | SLC15A1 or SLC15A2 | - Closed in the default model.
Transport of HisLysVal, Extracellular | H+ [extracellular] + Histidyl-Lysyl-Valine [extracellular] => H+ [cytosol] + Histidyl-Lysyl-Valine [cytosol] | several | - | SLC15A1 or SLC15A2 | - Closed in the default model.
Transport of HisMet, Extracellular | H+ [extracellular] + Histidyl-Methionine [extracellular] => H+ [cytosol] + Histidyl-Methionine [cytosol] | several | - | SLC15A1 or SLC15A2 | - Closed in the default model.
Transport of HisMetGln, Extracellular | H+ [extracellular] + Histidyl-Methionyl-Glutamine [extracellular] => H+ [cytosol] + Histidyl-Methionyl-Glutamine [cytosol] | several | - | SLC15A1 or SLC15A2 | - Closed in the default model.
Transport of HisPheArg, Extracellular | H+ [extracellular] + Histidyl-Phenylalanyl-Arginine [extracellular] => H+ [cytosol] + Histidyl-Phenylalanyl-Arginine [cytosol] | several | - | SLC15A1 or SLC15A2 | - Closed in the default model.
Transport of HisProLys, Extracellular | H+ [extracellular] + Histidyl-Prolyl-Lysine [extracellular] => H+ [cytosol] + Histidyl-Prolyl-Lysine [cytosol] | several | - | SLC15A1 or SLC15A2 | - Closed in the default model.
Transport of HisTrpHis, Extracellular | H+ [extracellular] + Histidyl-Tryptophanyl-Histidine [extracellular] => H+ [cytosol] + Histidyl-Tryptophanyl-Histidine [cytosol] | several | - | SLC15A1 or SLC15A2 | - Closed in the default model.
Transport of IleArgIle, Extracellular | H+ [extracellular] + Isoleucyl-Arginyl-Isoleucine [extracellular] => H+ [cytosol] + Isoleucyl-Arginyl-Isoleucine [cytosol] | several | - | SLC15A1 or SLC15A2 | - Closed in the default model.
Transport of IleAsnHis, Extracellular | H+ [extracellular] + Isoleucyl-Asparaginyl-Histidine [extracellular] => H+ [cytosol] + Isoleucyl-Asparaginyl-Histidine [cytosol] | several | - | SLC15A1 or SLC15A2 | - Closed in the default model.
Transport of IleAsp, Extracellular | H+ [extracellular] + Isolecyl-Aspartate [extracellular] => H+ [cytosol] + Isolecyl-Aspartate [cytosol] | several | - | SLC15A1 or SLC15A2 | - Closed in the default model.
Transport of IleGlnGlu, Extracellular | H+ [extracellular] + Isolecyl-Glutaminyl-Glutamate [extracellular] => H+ [cytosol] + Isolecyl-Glutaminyl-Glutamate [cytosol] | several | - | SLC15A1 or SLC15A2 | - Closed in the default model.

Subsystem: Transport reactions